Fatty acid elongation in Desulfosporosinus youngiae
Subsystem of 339862.0 (lanl/friendlyNets), a genome-scale metabolic model of Desulfosporosinus youngiae. It holds 18 reactions and 30 genes.
The model file names no subsystems; reactions are grouped by the subsystem or pathway that their identifiers have in BiGG, VMH, KEGG or MetaCyc, so a group may be only a fragment of its pathway.

reaction | equation | compartment | EC | gene rule | PMID
rxn03239_c0: (S)-3-Hydroxyhexadecanoyl-CoA:NAD+ oxidoreductase | NAD + (S)-3-Hydroxyhexadecanoyl-CoA <=> NADH + 3-Oxopalmitoyl-CoA + H+ | cytosol | 1.1.1.211, 1.1.1.35 | EHQ88606.1 | -
rxn02804_c0: myristoyl-CoA:acetylCoA C-myristoyltransferase | Myristoyl-CoA + Acetyl-CoA <=> CoA + 3-Oxopalmitoyl-CoA | cytosol | 2.3.1.155, 2.3.1.16 | EHQ88607.1 or EHQ90804.1 or EHQ87938.1 or EHQ89433.1 or EHQ91238.1 or EHQ88873.1 or EHQ89500.1 or EHQ87941.1 or EHQ90924.1 or EHQ88872.1 or EHQ88880.1 or EHQ89427.1 or EHQ91790.1 | -
rxn03248_c0: Hexanoyl-CoA:acetyl-CoA C-acyltransferase | Hexanoyl-CoA + Acetyl-CoA <=> 3-Oxooctanoyl-CoA + CoA | cytosol | 2.3.1.16 | EHQ88607.1 or EHQ90804.1 or EHQ87938.1 or EHQ89433.1 or EHQ91238.1 or EHQ88873.1 or EHQ89500.1 or EHQ87941.1 or EHQ90924.1 or EHQ88872.1 or EHQ88880.1 or EHQ89427.1 or EHQ91790.1 | -
rxn03246_c0: (S)-Hydroxyoctanoyl-CoA:NAD+ oxidoreductase | NAD + (S)-Hydroxyoctanoyl-CoA <=> NADH + H+ + 3-Oxooctanoyl-CoA | cytosol | 1.1.1.211, 1.1.1.35 | EHQ88606.1 | -
rxn03245_c0: (S)-Hydroxydecanoyl-CoA hydro-lyase | (S)-Hydroxydecanoyl-CoA <=> (2E)-Decenoyl-CoA + H2O | cytosol | 4.2.1.17, 4.2.1.74 | EHQ87858.1 or EHQ87935.1 or EHQ88881.1 or EHQ89503.1 or EHQ88218.1 or EHQ88875.1 | -
rxn02911_c0: (S)-3-Hydroxydodecanoyl-CoA hydro-lyase | (S)-3-Hydroxydodecanoyl-CoA <=> H2O + (2E)-Dodecenoyl-CoA | cytosol | 4.2.1.17, 4.2.1.74 | EHQ87858.1 or EHQ87935.1 or EHQ88881.1 or EHQ89503.1 or EHQ88218.1 or EHQ88875.1 | -
rxn06777_c0: (S)-3-Hydroxytetradecanoyl-CoA:NAD+ oxidoreductase | (S)-3-Hydroxytetradecanoyl-CoA + NAD <=> 3-Oxotetradecanoyl-CoA + NADH + H+ | cytosol | 1.1.1.211, 1.1.1.35 | EHQ88606.1 | -
rxn06510_c0: Lauroyl-CoA:acetyl-CoA C-acyltransferase | Acetyl-CoA + Lauroyl-CoA <=> CoA + 3-Oxotetradecanoyl-CoA | cytosol | 2.3.1.16 | EHQ90804.1 or EHQ87938.1 or EHQ89433.1 or EHQ91238.1 or EHQ88873.1 or EHQ89500.1 or EHQ87941.1 or EHQ90924.1 or EHQ88872.1 or EHQ88880.1 or EHQ89427.1 or EHQ91790.1 or EHQ90804.1 or EHQ87938.1 or EHQ89433.1 or EHQ91238.1 or EHQ88873.1 or EHQ89500.1 or EHQ87941.1 or EHQ90924.1 or EHQ88872.1 or EHQ88880.1 or EHQ89427.1 | -
rxn03240_c0: (S)-3-Hydroxyhexadecanoyl-CoA hydro-lyase | (S)-3-Hydroxyhexadecanoyl-CoA <=> (2E)-Hexadecenoyl-CoA + H2O | cytosol | 4.2.1.17, 4.2.1.74 | EHQ87858.1 or EHQ87935.1 or EHQ88881.1 or EHQ89503.1 or EHQ88218.1 or EHQ88875.1 | -
rxn03244_c0: (S)-Hydroxydecanoyl-CoA:NAD+ oxidoreductase | NAD + (S)-Hydroxydecanoyl-CoA <=> 3-Oxodecanoyl-CoA + NADH + H+ | cytosol | 1.1.1.211, 1.1.1.35 | EHQ88606.1 | -
rxn02680_c0: Octanoyl-CoA:acetyl-CoA C-acyltransferase | Acetyl-CoA + Octanoyl-CoA <=> CoA + 3-Oxodecanoyl-CoA | cytosol | 2.3.1.16 | EHQ88607.1 or EHQ90804.1 or EHQ87938.1 or EHQ89433.1 or EHQ91238.1 or EHQ88873.1 or EHQ89500.1 or EHQ87941.1 or EHQ90924.1 or EHQ88872.1 or EHQ88880.1 or EHQ89427.1 or EHQ91790.1 or EHQ90804.1 or EHQ87938.1 or EHQ89433.1 or EHQ91238.1 or EHQ88873.1 or EHQ89500.1 or EHQ87941.1 or EHQ90924.1 or EHQ88872.1 or EHQ88880.1 or EHQ89427.1 | -
rxn03247_c0: (S)-Hydroxyoctanoyl-CoA hydro-lyase | (S)-Hydroxyoctanoyl-CoA <=> H2O + (2E)-Octenoyl-CoA | cytosol | 4.2.1.17, 4.2.1.74 | EHQ87858.1 or EHQ87935.1 or EHQ88881.1 or EHQ89503.1 or EHQ88218.1 or EHQ88875.1 | -
rxn03243_c0: Decanoyl-CoA:acetyl-CoA C-acyltransferase | Acetyl-CoA + Decanoyl-CoA <=> 3-Oxododecanoyl-CoA + CoA | cytosol | 2.3.1.16 | EHQ90804.1 or EHQ87938.1 or EHQ89433.1 or EHQ91238.1 or EHQ88873.1 or EHQ89500.1 or EHQ87941.1 or EHQ90924.1 or EHQ88872.1 or EHQ88880.1 or EHQ89427.1 or EHQ88607.1 or EHQ90804.1 or EHQ87938.1 or EHQ89433.1 or EHQ91238.1 or EHQ88873.1 or EHQ89500.1 or EHQ87941.1 or EHQ90924.1 or EHQ88872.1 or EHQ88880.1 or EHQ89427.1 or EHQ91790.1 | -
rxn03242_c0: (S)-3-Hydroxydodecanoyl-CoA:NAD+ oxidoreductase | NAD + (S)-3-Hydroxydodecanoyl-CoA <=> NADH + H+ + 3-Oxododecanoyl-CoA | cytosol | 1.1.1.211, 1.1.1.35 | EHQ88606.1 | -
rxn03249_c0: (S)-Hydroxyhexanoyl-CoA:NAD+ oxidoreductase | (S)-Hydroxyhexanoyl-CoA + NAD <=> 3-Oxohexanoyl-CoA + NADH + H+ | cytosol | 1.1.1.211, 1.1.1.35 | EHQ88606.1 or EHQ88871.1 or EHQ89431.1 or EHQ90360.1 or EHQ89424.1 or EHQ89502.1 or EHQ87937.1 or EHQ89775.1 or EHQ87939.1 | -
rxn00874_c0: butanoyl-CoA:acetyl-CoA C-butanoyltransferase | Acetyl-CoA + Butyryl-CoA <=> CoA + 3-Oxohexanoyl-CoA | cytosol | 2.3.1.16, 2.3.1.9 | EHQ88607.1 or EHQ90804.1 or EHQ87938.1 or EHQ89433.1 or EHQ91238.1 or EHQ88873.1 or EHQ89500.1 or EHQ87941.1 or EHQ90924.1 or EHQ88872.1 or EHQ88880.1 or EHQ89427.1 or EHQ90804.1 or EHQ87938.1 or EHQ89433.1 or EHQ90750.1 or EHQ91238.1 or EHQ88873.1 or EHQ88211.1 or EHQ87941.1 or EHQ89500.1 or EHQ90924.1 or EHQ88872.1 or EHQ88880.1 or EHQ89427.1 or EHQ91790.1 | -
rxn03241_c0: (S)-3-Hydroxytetradecanoyl-CoA hydro-lyase | (S)-3-Hydroxytetradecanoyl-CoA <=> H2O + (2E)-Tetradecenoyl-CoA | cytosol | 4.2.1.17, 4.2.1.74 | EHQ87858.1 or EHQ87935.1 or EHQ88881.1 or EHQ89503.1 or EHQ88218.1 or EHQ88875.1 | -
rxn03250_c0: (S)-Hydroxyhexanoyl-CoA hydro-lyase | (S)-Hydroxyhexanoyl-CoA <=> H2O + (2E)-Hexenoyl-CoA | cytosol | 4.2.1.-, 4.2.1.17, 4.2.1.74 | EHQ87858.1 or EHQ87935.1 or EHQ88881.1 or EHQ89503.1 or EHQ88218.1 or EHQ88875.1 | -